Path2Models BMID000000142040: Butanoate metabolism
Organism: Thermotoga petrophila (strain RKU-1 / ATCC BAA-488 / DSM 13995)
9 reactions and 20 genes.
The model assigns no subsystems; reactions are grouped by the KEGG pathway of their KEGG reaction, so a group may be only a fragment of its pathway. Arrows are two-way because the pipeline did not curate directions.

- ATP + butyrate <=> butanoyl phosphate(2-) + ADP in the intracellular. ATP:butanoate 1-phosphotransferase (EC 2.7.2.7), encoded by Tpet_1041 or MetaCyc_GHJI_1071_MONOMER. KEGG R01688.
- CoA + butanoyl phosphate(2-) <=> butanoyl-CoA + phosphate in the intracellular. butanoyl-CoA:phosphate butanoyltransferase (EC 2.3.1.19), encoded by Tpet_1042 or MetaCyc_GHJI_1072_MONOMER. KEGG R01174.
- H(+) + butanoyl-CoA + NADPH <=> butanal + CoA + NADP(+) in the intracellular. butanal:NADP+ oxidoreductase (CoA-acylating) (EC 1.2.1.10, 1.2.1.57), no gene assigned. KEGG R01173.
- H(+) + NADH(2-) + butanal <=> butan-1-ol + NAD(+) in the intracellular. R03544 (EC 1.1.1.-), encoded by Tpet_0107 or Tpet_0508. KEGG R03544.
- H(+) + butanal + NADPH <=> butan-1-ol + NADP(+) in the intracellular. R03545 (EC 1.1.1.-), encoded by Tpet_0107 or Tpet_0508 or MetaCyc_GHJI_493_MONOMER. KEGG R03545.
- H(+) + trans-glutaconyl-CoA <=> CO(2) + crotonoyl-CoA(4-) in the intracellular. Glutaconyl-1-CoA carboxy-lyase (EC 1.3.8.6, 4.1.1.70), encoded by MetaCyc_GHJI_47_MONOMER. KEGG R03028.
- H(+) + CO(2) + reduced ferredoxin + acetyl-CoA(4-) <=> CoA + oxidized ferredoxin + pyruvate in the intracellular. pyruvate:ferredoxin 2-oxidoreductase (CoA-acetylating) (EC 1.2.7.-, 1.2.7.1), encoded by Tpet_0905 or Tpet_0906 or Tpet_0907 or Tpet_0908 or Tpet_0532 or MetaCyc_GHJI_528_MONOMER or MetaCyc_GHJI_937_MONOMER or MetaCyc_GHJI_938_MONOMER or MetaCyc_GHJI_1078_MONOMER. KEGG R01196.
- H(+) + 2 pyruvate <=> CO(2) + 2-acetyllactate in the intracellular. pyruvate:pyruvate acetaldehydetransferase (decarboxylating) (EC 2.2.1.6, 4.1.3.18), encoded by Tpet_0371 or Tpet_0372 or MetaCyc_GHJI_377_MONOMER. KEGG R00006, R00226.
- CoA + pyruvate <=> acetyl-CoA(4-) + formate in the intracellular. Acetyl-CoA:formate C-acetyltransferase (EC 1.97.1.4, 2.3.1.54), encoded by Tpet_0532 or Tpet_0905 or Tpet_0906 or Tpet_0907 or Tpet_0908. KEGG R00212.